modelTryMod (ZenglerLab/Thauera): Methionine Metabolism
Organism: an organism or community that the file does not name
20 reactions and 14 genes.

1. Homoserine O-succinyltransferase, EC 2.3.1.46
   L-Homoserine + Succinyl-CoA => O-Succinyl-L-homoserine + CoA  (cytosol)
   Genes: b4013

2. O-succinylhomoserine lyase (L-cysteine), EC 2.5.1.48
   L-Cysteine + O-Succinyl-L-homoserine => H+ + L-Cystathionine + Succinate  (cytosol)
   Genes: (TMZ1T_RS07115) or (TMZ1T_RS09445) or (TMZ1T_RS14610)

3. Cystathionine g lyase, EC 4.4.1.1
   L-Cystathionine + H2O <=> Ammonium + L-Cysteine + 2-Oxobutanoate  (cytosol)
   Genes: (TMZ1T_RS07115) or (TMZ1T_RS09445) or (TMZ1T_RS14610)

4. O succinylhomoserine lyase  elimination   reversible, EC 2.5.1.48, 4.2.99.9, 4.3.1
   O-Succinyl-L-homoserine + H2O <=> H+ + Ammonium + Succinate + 2-Oxobutanoate  (cytosol)
   Genes: (TMZ1T_RS07115) or (TMZ1T_RS09445) or (TMZ1T_RS14610) or (TMZ1T_RS07115) or (TMZ1T_RS09445) or (TMZ1T_RS14610)

5. O-succinylhomoserine lyase (H2S), EC 2.5.1.-, 2.5.1.48
   Hydrogen sulfide + O-Succinyl-L-homoserine <=> H+ + Succinate + L-Homocysteine  (cytosol)
   Genes: (TMZ1T_RS07115) or (TMZ1T_RS09445) or (TMZ1T_RS14610) or (TMZ1T_RS07115) or (TMZ1T_RS09445) or (TMZ1T_RS14610)

6. Methionine synthase, EC 2.1.1.13
   5-Methyltetrahydrofolate + L-Homocysteine => H+ + L-Methionine + 5,6,7,8-Tetrahydrofolate  (cytosol)
   Genes: TMZ1T_RS02940

7. Methionine adenosyltransferase, EC 2.5.1.6
   L-Methionine + ATP + H2O => S-Adenosyl-L-methionine + Phosphate + Diphosphate  (cytosol)
   Genes: TMZ1T_RS18610

8. Methionine g lyase, EC 4.4.1.11
   L-Methionine + H2O => Ammonium + 2-Oxobutanoate + Methanethiol  (cytosol)
   Genes: (TMZ1T_RS07115) or (TMZ1T_RS09445) or (TMZ1T_RS14610)

9. Methionyl-tRNA synthetase, EC 6.1.1.10
   L-Methionine + ATP + TRNA(Met) => Diphosphate + AMP + L-Methionyl-tRNA (Met)  (cytosol)
   Genes: TMZ1T_RS07815

10. Methionyl-tRNA formyltransferase, EC 2.1.2.9
   10-Formyltetrahydrofolate + L-Methionyl-tRNA (Met) => H+ + 5,6,7,8-Tetrahydrofolate + N-Formylmethionyl-tRNA  (cytosol)
   Genes: TMZ1T_RS00425

11. O acetylhomoserine  thiol  lyase, EC 2.5.1.49
   Hydrogen sulfide + O Acetyl L homoserine <=> H+ + Acetate + L-Homocysteine  (cytosol)
   Genes: (TMZ1T_RS07115) or (TMZ1T_RS09445) or (TMZ1T_RS14610)

12. S-adenosylhomocysteine nucleosidase, EC 3.2.2.9
   S-Adenosyl-L-homocysteine + H2O => S-Ribosyl-L-homocysteine + Adenine  (cytosol)
   Genes: b0159

13. S-ribosylhomocysteine cleavage enzyme, EC 4.4.1.21
   S-Ribosyl-L-homocysteine => 4,5-dihydroxy-2,3-pentanedione + L-Homocysteine  (cytosol)
   Genes: b2687

14. 4,5-dihydroxy-2,3-pentanedione cyclization (spontaneous)
   4,5-dihydroxy-2,3-pentanedione => (2R,4S)-2-methyl-2,4-dihydroxydihydrofuran-3-one  (cytosol)

15. (2R,4S)-2-methyl-2,3,3,4-tetrahydroxytetrahydrofuran synthesis (spontaneous)
   (2R,4S)-2-methyl-2,4-dihydroxydihydrofuran-3-one + H2O => (2R,4S)-2-methyl-2,3,3,4-tetrahydroxytetrahydrofuran  (cytosol)

16. Homoserine O trans acetylase, EC 2.3.1.31
   Acetyl-CoA + L-Homoserine <=> CoA + O Acetyl L homoserine  (cytosol)
   Genes: (TMZ1T_RS19685) and (TMZ1T_RS19680)

17. Selenomethionine adenosyltransferase, EC 2.5.1.6
   ATP + H2O + Selenomethionine => Phosphate + Diphosphate + Se-Adenosylselenomethionine  (cytosol)
   Genes: TMZ1T_RS18610

18. 2-keto-4-methylthiobutyrate transamination, EC 2.6.1.5, 2.6.1.57
   L-Glutamate + 2-keto-4-methylthiobutyrate => 2-Oxoglutarate + L-Methionine  (cytosol)
   Genes: TMZ1T_RS11585

19. Methionine transaminase, EC 2.6.1.5, 2.6.1.57
   L-Glutamate + 4-Methylthio-2-oxobutanoate => H+ + 2-Oxoglutarate + L-Methionine  (cytosol)
   Genes: TMZ1T_RS11585

20. 5-methylthioribose-1-phosphate isomerase, EC 5.3.1.23
   5-Methylthio-5-deoxy-D-ribose 1-phosphate <=> 5-Methylthio-5-deoxy-D-ribulose 1-phosphate  (cytosol)
   Genes: TMZ1T_RS15865

Genes: b2687, b4013, TMZ1T_RS18610, b0159, TMZ1T_RS07115, TMZ1T_RS09445, TMZ1T_RS14610, TMZ1T_RS02940, TMZ1T_RS00425, TMZ1T_RS19685, TMZ1T_RS19680, TMZ1T_RS07815, TMZ1T_RS11585, TMZ1T_RS15865